One subsystem of Helicobacter typhlonius ATCC BAA 367 (ModelSEED/AGORA2_models), a genome-scale metabolic model of Helicobacter typhlonius: 4 reactions and 6 genes.
The model file names no subsystems; reactions are grouped by the subsystem or pathway that their identifiers have in BiGG, VMH, KEGG or MetaCyc, so a group may be only a fragment of its pathway.

reaction | equation | compartment | EC | gene rule | PMID
Alanyl Aminopeptidase (Cys-Gly) | L-cysteinylglycine + H2O => L-cysteine + Glycine | cytoplasm | 3.4.11.1, 3.4.11.2, 3.4.11.23, 3.4.13.-, 3.4.13.18 | map or BN2458_RS05230 or BN2458_RS01065 or BN2458_RS08160 | -
Cysteine Desulfhydrase | L-cysteine + H2O => Hydrogen sulfide + Ammonium + Pyruvate | cytoplasm | 4.4.1.1 | BN2458_RS03560 | -
cysteine synthase | O-Acetyl-L-serine + Hydrogen sulfide => Acetate + L-cysteine + H+ | cytoplasm | 2.5.1.47 | cysK | -
3, 5-Bisphosphate Nucleotidase | H2O + adenosine 3,5-bismonophosphate(4-) => AMP + phosphate | cytoplasm | 3.1.3.7, 3.1.3.97 | - | -

Genes: map, BN2458_RS05230, BN2458_RS01065, BN2458_RS08160, BN2458_RS03560, cysK

Subsystem: Cysteine Metabolism